Nicotinate and nicotinamide metabolism in Kluyveromyces marxianus
Subsystem of The Consensus Genome-Scale Metabolic Model of Kluyveromyces marxianus (LabFisUFV/KmarxianusEthanol), a genome-scale metabolic model of Kluyveromyces marxianus. It holds 19 reactions and 13 genes.

1. NAD+ glycohydrolase, EC 3.2.2.5, 3.2.2.6
   H2O + NAD => ADP-ribose + H+ + nicotinamide  (cytoplasm)

2. Nicotinamide amidohydrolase, EC 3.5.1.19
   H2O + nicotinamide => ammonium + nicotinate  (cytoplasm)
   Genes: PNC1

3. Nicotinate D-ribonucleotide:diphosphate phosphoribosyltransferase, EC 2.4.2.11
   H+ + nicotinate + PRPP <=> diphosphate + nicotinic acid D-ribonucleotide  (cytoplasm)
   Genes: NPT1

4. ATP:nicotinamide-nucleotide adenylyltransferase, EC 2.7.7.1, 2.7.7.18
   ATP + 4 H+ + nicotinic acid D-ribonucleotide => deamido-NAD(+) + diphosphate  (cytoplasm)
   Genes: NMA1

5. deamido-NAD+:ammonia ligase (AMP-forming), EC 6.3.1.5, 6.3.5.1
   ammonium + ATP + deamido-NAD(+) => AMP + diphosphate + 4 H+ + NAD  (cytoplasm)
   Genes: QNS1

6. Deamido-NAD+:L-glutamine amido-ligase (AMP-forming), EC 6.3.5.1
   ATP + deamido-NAD(+) + H2O + L-glutamine => AMP + diphosphate + 4 H+ + L-glutamate + NAD  (cytoplasm)
   Genes: QNS1

7. Deamino-NAD+ nucleotidohydrolase, EC 3.6.1.9, 3.6.1.22
   deamido-NAD(+) + H2O => AMP + 5 H+ + nicotinic acid D-ribonucleotide  (cytoplasm)
   Genes: NPP1 or NPY1

8. Nicotinate D-ribonucleotide phosphohydrolase, EC 3.1.3.5
   H2O + nicotinic acid D-ribonucleotide => nicotinate D-ribonucleoside + phosphate  (cytoplasm)
   Genes: ISN1 or SDT1

9. Nicotinate D-ribonucleoside:orthophosphate ribosyltransferase, EC 2.4.2.1
   alpha-D-ribose 1-phosphate + H+ + nicotinate <=> nicotinate D-ribonucleoside + phosphate  (cytoplasm)
   Genes: PNP1

10. ATP[c]+nicotinate D-ribonucleoside[c]=>ADP[c]+nicotinic acid D-ribonucleotide[c], EC 2.7.1.-
   ATP + nicotinate D-ribonucleoside => ADP + H+ + nicotinic acid D-ribonucleotide  (cytoplasm)
   Genes: NRK1

11. H2O[c]+nicotinate D-ribonucleoside[c] => D-ribose[c]+H+[c]+nicotinate[c]
   H2O + nicotinate D-ribonucleoside => D-ribose + H+ + nicotinate  (cytoplasm)
   Genes: URH1

12. N-Ribosylnicotinamide:orthophosphate ribosyltransferase, EC 2.4.2.1
   nicotinamide ribose + phosphate <=> alpha-D-ribose 1-phosphate + H+ + nicotinamide  (cytoplasm)
   Genes: PNP1

13. NAD+ phosphohydrolase, EC 3.6.1.9, 3.6.1.22
   H2O + NAD => AMP + 2 H+ + NMN  (cytoplasm)
   Genes: NPP1 or NPY1

14. ATP:nicotinamide-nucleotide adenylyltransferase, EC 2.7.7.1, 2.7.7.18
   ATP + H+ + NMN => diphosphate + NAD  (cytoplasm)
   Genes: NMA1

15. Nicotinamide ribonucleotide phosphohydrolase, EC 3.1.3.5
   H2O + NMN => nicotinamide ribose + phosphate  (cytoplasm)
   Genes: ISN1 or SDT1

16. N-ribosylnicotinamide ribohydrolase, EC 3.2.2.1
   H2O + nicotinamide ribose => D-ribose + H+ + nicotinamide  (cytoplasm)
   Genes: URH1

17. ATP:N-ribosylnicotinamide 5'-phosphotransferase, EC 2.7.1.22
   ATP + nicotinamide ribose => ADP + H+ + NMN  (cytoplasm)
   Genes: NRK1

18. ATP:NAD+ 2'-phosphotransferase, EC 2.7.1.23
   ATP + NAD => ADP + H+ + NADP(+)  (cytoplasm)
   Genes: KLMA_30282

19. NADP+ 2'-phosphohydrolase, EC 3.1.3.-
   H2O + NADP(+) => NAD + phosphate  (cytoplasm)
   Genes: YMR1

Genes: YMR1, NPP1, NPY1, KLMA_30282, NMA1, QNS1, PNC1, URH1, NPT1, PNP1, ISN1, SDT1, NRK1